A KEGG organism pathway
Organism: Spiroplasma cantharicola (Prokaryotes > Bacteria > Mycoplasmatota > Spiroplasma)
Derived from the reference map by orthology, which does not show that the pathway is active here.

## Reaction sequence 1 (genes listed for only part of it)
1. D-Glyceraldehyde 3-phosphate + Pyruvate <=> 1-Deoxy-D-xylulose 5-phosphate. Pyruvate + D-Glyceraldehyde 3-phosphate <=> 1-Deoxy-D-xylulose 5-phosphate + CO2 (R05636, EC 2.2.1.7). Catalysed by 1-deoxy-D-xylulose-5-phosphate synthase: dxs (SCANT_v1c05290).
2. 1-Deoxy-D-xylulose 5-phosphate <=> 2-C-Methyl-D-erythritol 4-phosphate. 2-C-Methyl-D-erythritol 4-phosphate + NADP+ <=> 1-Deoxy-D-xylulose 5-phosphate + NADPH + H+ (R05688, EC 1.1.1.267). Catalysed by 1-deoxy-D-xylulose-5-phosphate reductoisomerase: dxr (SCANT_v1c07400).
3. 2-C-Methyl-D-erythritol 4-phosphate <=> 4-(Cytidine 5'-diphospho)-2-C-methyl-D-erythritol. 2-C-Methyl-D-erythritol 4-phosphate + CTP <=> 4-(Cytidine 5'-diphospho)-2-C-methyl-D-erythritol + Diphosphate (R05633, EC 2.7.7.60). Catalysed by 2-C-methyl-D-erythritol 4-phosphate cytidylyltransferase: ispD (SCANT_v1c00200).
4. 4-(Cytidine 5'-diphospho)-2-C-methyl-D-erythritol <=> 2-Phospho-4-(cytidine 5'-diphospho)-2-C-methyl-D-erythritol. 4-(Cytidine 5'-diphospho)-2-C-methyl-D-erythritol + ATP <=> 2-Phospho-4-(cytidine 5'-diphospho)-2-C-methyl-D-erythritol + ADP (R05634, EC 2.7.1.148). Catalysed by 4-diphosphocytidyl-2-C-methyl-D-erythritol kinase: ispE (SCANT_v1c10040).
5. 2-Phospho-4-(cytidine 5'-diphospho)-2-C-methyl-D-erythritol <=> 2-C-Methyl-D-erythritol 2,4-cyclodiphosphate. 2-Phospho-4-(cytidine 5'-diphospho)-2-C-methyl-D-erythritol <=> 2-C-Methyl-D-erythritol 2,4-cyclodiphosphate + CMP (R05637, EC 4.6.1.12). Catalysed by 2-C-methyl-D-erythritol 2,4-cyclodiphosphate synthase: ispF (SCANT_v1c09870).
6. 2-C-Methyl-D-erythritol 2,4-cyclodiphosphate <=> 1-Hydroxy-2-methyl-2-butenyl 4-diphosphate. 2-C-Methyl-D-erythritol 2,4-cyclodiphosphate + 2 Reduced ferredoxin <=> 1-Hydroxy-2-methyl-2-butenyl 4-diphosphate + H2O + 2 Oxidized ferredoxin (R08689, EC 1.17.7.1). Catalysed by (E)-4-hydroxy-3-methylbut-2-enyl-diphosphate synthase: ispG (SCANT_v1c02460). Alternatively: 1-Hydroxy-2-methyl-2-butenyl 4-diphosphate + H2O + Oxidized flavodoxin <=> 2-C-Methyl-D-erythritol 2,4-cyclodiphosphate + Reduced flavodoxin (R10859, EC 1.17.7.3). Catalysed by (E)-4-hydroxy-3-methylbut-2-enyl-diphosphate synthase: ispG.
7. 1-Hydroxy-2-methyl-2-butenyl 4-diphosphate <=> Isopentenyl diphosphate. 1-Hydroxy-2-methyl-2-butenyl 4-diphosphate + 2 Reduced ferredoxin + 2 H+ <=> Isopentenyl diphosphate + 2 Oxidized ferredoxin + H2O (R05884, EC 1.17.7.4). Catalysed by 4-hydroxy-3-methylbut-2-en-1-yl diphosphate reductase: ispH (SCANT_v1c07180).
8. Isopentenyl diphosphate <=> Dimethylallyl diphosphate. Reaction R01123. No gene is listed for this step.

## Further reactions
- Glycine <=> L-Serine. 5,10-Methylenetetrahydrofolate + Glycine + H2O <=> Tetrahydrofolate + L-Serine (R00945, EC 2.1.2.1). Catalysed by glycine hydroxymethyltransferase: glyA (SCANT_v1c05620).
- Glycine <=> Ammonia. Glycine + Tetrahydrofolate + NAD+ <=> 5,10-Methylenetetrahydrofolate + Ammonia + CO2 + NADH + H+ (R01221, EC 1.4.1.27). Catalysed by dihydrolipoyl dehydrogenase: pdhD (SCANT_v1c09500).
- 5-Amino-6-(5'-phospho-D-ribitylamino)uracil <=> 5-Amino-6-(1-D-ribitylamino)uracil. 5-Amino-6-(5'-phospho-D-ribitylamino)uracil + H2O <=> 5-Amino-6-(1-D-ribitylamino)uracil + Orthophosphate (R07280, EC 3.1.3.104). Catalysed by 5-amino-6-(5-phospho-D-ribitylamino)uracil phosphatase: yitU (SCANT_v1c09550).
- Riboflavin <=> FMN. ATP + Riboflavin <=> ADP + FMN (R00549, EC 2.7.1.26). Catalysed by riboflavin kinase / FMN adenylyltransferase: ribC (SCANT_v1c03570), ribC_ribF (SCANT_v1c05200).
- FMN <=> FAD. ATP + FMN <=> Diphosphate + FAD (R00161, EC 2.7.7.2). Catalysed by riboflavin kinase / FMN adenylyltransferase: ribC, ribC_ribF.
- D-Fructose 6-phosphate <=> D-Mannose 6-phosphate. D-Mannose 6-phosphate <=> D-Fructose 6-phosphate (R00772, EC 5.3.1.8). Catalysed by mannose-6-phosphate isomerase: manA (SCANT_v1c06110).
- Anthraniloyl-CoA <=> 2-Methylquinolin-4-ol. Anthraniloyl-CoA + 2 Malonyl-CoA <=> 2-Methylquinolin-4-ol + 3 CO2 + 3 CoA (R12049, EC 2.3.1.-). Catalysed by acyl carrier protein: SCANT_v1c08810.
- L-Methionine <=> S-Adenosyl-L-methionine. Orthophosphate + Diphosphate + S-Adenosyl-L-methionine <=> ATP + L-Methionine + H2O (R00177, EC 2.5.1.6). Catalysed by S-adenosylmethionine synthetase: metK (SCANT_v1c08160).
- trans,trans-Farnesyl diphosphate <=> di-trans,poly-cis-Undecaprenyl diphosphate. trans,trans-Farnesyl diphosphate + 8 Isopentenyl diphosphate <=> di-trans,poly-cis-Undecaprenyl diphosphate + 8 Diphosphate (R06447, EC 2.5.1.31). Catalysed by undecaprenyl diphosphate synthase: uppS (SCANT_v1c07420).
- Pyruvate <=> Phosphoenolpyruvate. ATP + Pyruvate <=> ADP + Phosphoenolpyruvate (R00200, EC 2.7.1.40). Catalysed by pyruvate kinase: pyk (SCANT_v1c01900), pyk (SCANT_v1c01910).
- Pyruvate <=> Acetyl-CoA. Pyruvate + CoA + NAD+ <=> Acetyl-CoA + CO2 + NADH + H+ (R00209, EC 1.2.1.104). Catalysed by pyruvate dehydrogenase E1 component subunit alpha: pdhA (SCANT_v1c09530); pyruvate dehydrogenase E1 component subunit beta: pdhB (SCANT_v1c09520); dihydrolipoyl dehydrogenase: pdhD; pyruvate dehydrogenase E2 component (dihydrolipoyllysine-residue acetyltransferase): pdhC (SCANT_v1c09510).
- Dimethylallyl diphosphate <=> tRNA containing 6-isopentenyladenosine. Dimethylallyl diphosphate + tRNA adenine <=> Diphosphate + tRNA containing 6-isopentenyladenosine (R01122, EC 2.5.1.75). Catalysed by tRNA dimethylallyltransferase: miaA (SCANT_v1c03600).
- Dimethylallyl diphosphate <=> 1-Hydroxy-2-methyl-2-butenyl 4-diphosphate. Dimethylallyl diphosphate + 2 Oxidized ferredoxin + H2O <=> 1-Hydroxy-2-methyl-2-butenyl 4-diphosphate + 2 Reduced ferredoxin + 2 H+ (R08210, EC 1.17.7.4). Catalysed by 4-hydroxy-3-methylbut-2-en-1-yl diphosphate reductase: ispH.
- 2-Oxoglutarate <=> Succinyl-CoA. 2-Oxoglutarate + CoA + NAD+ <=> Succinyl-CoA + CO2 + NADH + H+ (R08549, EC 1.2.1.105). Catalysed by dihydrolipoyl dehydrogenase: pdhD.
- 3-Phospho-D-glycerate <=> 3-Phospho-D-glyceroyl phosphate. ATP + 3-Phospho-D-glycerate <=> ADP + 3-Phospho-D-glyceroyl phosphate (R01512, EC 2.7.2.3). Catalysed by phosphoglycerate kinase: pgk (SCANT_v1c08520).
- L-Cystathionine <=> L-Homocysteine. L-Cystathionine + H2O <=> L-Homocysteine + Ammonia + Pyruvate (R01286, EC 4.4.1.13). Catalysed by cysteine-S-conjugate beta-lyase: malY (SCANT_v1c02140).
- 2-Phospho-D-glycerate <=> Phosphoenolpyruvate. 2-Phospho-D-glycerate <=> Phosphoenolpyruvate + H2O (R00658, EC 4.2.1.11). Catalysed by enolase 1/2/3: eno (SCANT_v1c01850).
- 2-Phospho-D-glycerate <=> 3-Phospho-D-glycerate (R01518, EC 5.4.2.12). Catalysed by 2,3-bisphosphoglycerate-independent phosphoglycerate mutase: pgm (SCANT_v1c01550).
- L-Proline <=> (S)-1-Pyrroline-5-carboxylate. L-Proline + NAD+ <=> (S)-1-Pyrroline-5-carboxylate + NADH + H+ (R01248, EC 1.5.1.2). Catalysed by pyrroline-5-carboxylate reductase: proC (SCANT_v1c09130).
- L-Proline <=> (S)-1-Pyrroline-5-carboxylate. L-Proline + NADP+ <=> (S)-1-Pyrroline-5-carboxylate + NADPH + H+ (R01251, EC 1.5.1.2). Catalysed by pyrroline-5-carboxylate reductase: proC.
- ATP + Glycerol <=> ADP + sn-Glycerol 3-phosphate (R00847, EC 2.7.1.30). Catalysed by glycerol kinase: glpK (SCANT_v1c07290).
- Phosphatidate <=> CDP-diacylglycerol. CTP + Phosphatidate <=> Diphosphate + CDP-diacylglycerol (R01799, EC 2.7.7.41). Catalysed by phosphatidate cytidylyltransferase: cdsA (SCANT_v1c07410).
- Phosphatidate <=> 1-Acyl-sn-glycerol 3-phosphate. Phosphatidate + CoA <=> 1-Acyl-sn-glycerol 3-phosphate + Acyl-CoA (R02241, EC 2.3.1.51). Catalysed by 1-acyl-sn-glycerol-3-phosphate acyltransferase: plsC (SCANT_v1c07520).
- sn-Glycerol 3-phosphate <=> Glycerone phosphate. sn-Glycerol 3-phosphate + NAD+ <=> Glycerone phosphate + NADH + H+ (R00842, EC 1.1.1.94). Catalysed by glycerol-3-phosphate dehydrogenase (NAD(P)+): gpsA (SCANT_v1c02640).
- sn-Glycerol 3-phosphate <=> Glycerone phosphate. sn-Glycerol 3-phosphate + NADP+ <=> Glycerone phosphate + NADPH + H+ (R00844, EC 1.1.1.94). Catalysed by glycerol-3-phosphate dehydrogenase (NAD(P)+): gpsA.
- sn-Glycerol 3-phosphate <=> Glycerone phosphate. sn-Glycerol 3-phosphate + FAD <=> Glycerone phosphate + FADH2 (R00848, EC 1.1.5.3). Catalysed by glycerol-3-phosphate dehydrogenase: glpO (SCANT_v1c07300).
- sn-Glycerol 3-phosphate <=> 1-Acyl-sn-glycerol 3-phosphate. Acyl phosphate + sn-Glycerol 3-phosphate <=> 1-Acyl-sn-glycerol 3-phosphate + Orthophosphate (R12241, EC 2.3.1.275). Catalysed by acyl phosphate:glycerol-3-phosphate acyltransferase: plsY (SCANT_v1c05090).
- D-Ribulose 5-phosphate <=> D-Xylulose 5-phosphate (R01529, EC 5.1.3.1). Catalysed by ribulose-phosphate 3-epimerase: rpe (SCANT_v1c05910), rpe (SCANT_v1c08370).
- D-Fructose 6-phosphate <=> D-Fructose 1,6-bisphosphate. ATP + D-Fructose 6-phosphate <=> ADP + D-Fructose 1,6-bisphosphate (R00756, EC 2.7.1.11). Catalysed by 6-phosphofructokinase 1: pfkA (SCANT_v1c01890).
- D-Fructose 1,6-bisphosphate <=> Glycerone phosphate + D-Glyceraldehyde 3-phosphate (R01068, EC 4.1.2.13). Catalysed by fructose-bisphosphate aldolase, class II: fbaA (SCANT_v1c09820).
- D-Glyceraldehyde 3-phosphate <=> Glycerone phosphate (R01015, EC 5.3.1.1). Catalysed by triosephosphate isomerase (TIM): tpiA (SCANT_v1c01530).
- D-Glyceraldehyde 3-phosphate <=> 3-Phospho-D-glyceroyl phosphate. D-Glyceraldehyde 3-phosphate + Orthophosphate + NAD+ <=> 3-Phospho-D-glyceroyl phosphate + NADH + H+ (R01061, EC 1.2.1.12). Catalysed by glyceraldehyde 3-phosphate dehydrogenase (phosphorylating): gap (SCANT_v1c08540).
- D-Glyceraldehyde 3-phosphate + D-Fructose 6-phosphate <=> D-Erythrose 4-phosphate + D-Xylulose 5-phosphate. D-Fructose 6-phosphate + D-Glyceraldehyde 3-phosphate <=> D-Erythrose 4-phosphate + D-Xylulose 5-phosphate (R01067, EC 2.2.1.1). Catalysed by transketolase: tkt (SCANT_v1c05060).
- D-Glyceraldehyde 3-phosphate + Sedoheptulose 7-phosphate <=> D-Xylulose 5-phosphate + D-Ribose 5-phosphate. Sedoheptulose 7-phosphate + D-Glyceraldehyde 3-phosphate <=> D-Ribose 5-phosphate + D-Xylulose 5-phosphate (R01641, EC 2.2.1.1). Catalysed by transketolase: tkt.
- D-Ribose 5-phosphate <=> 5-Phospho-alpha-D-ribose 1-diphosphate. ATP + D-Ribose 5-phosphate <=> AMP + 5-Phospho-alpha-D-ribose 1-diphosphate (R01049, EC 2.7.6.1). Catalysed by ribose-phosphate pyrophosphokinase: prs (SCANT_v1c10010).
- D-Ribose 5-phosphate <=> D-Ribulose 5-phosphate (R01056, EC 5.3.1.6). Catalysed by ribose 5-phosphate isomerase B: rpiB (SCANT_v1c00480), rpiB (SCANT_v1c05900).
- D-Fructose 6-phosphate <=> D-Fructose 1,6-bisphosphate. D-Fructose 1,6-bisphosphate + H2O <=> D-Fructose 6-phosphate + Orthophosphate (R00762, EC 3.1.3.11). Catalysed by fructose-1,6-bisphosphatase II: glpX (SCANT_v1c02540).
- 2-Oxoadipate <=> Glutaryl-CoA. 2-Oxoadipate + CoA + NAD+ <=> Glutaryl-CoA + CO2 + NADH + H+ (R01933, EC 1.2.1.-). Catalysed by dihydrolipoyl dehydrogenase: pdhD.
- D-Glucose 1-phosphate <=> alpha-D-Glucose 6-phosphate (R00959, EC 5.4.2.2). Catalysed by phosphoglucomutase: manB (SCANT_v1c02770).
- alpha-D-Glucose 6-phosphate <=> beta-D-Glucose 6-phosphate (R02739, EC 5.3.1.9). Catalysed by glucose-6-phosphate isomerase: pgi (SCANT_v1c07930).
- alpha-D-Glucose 6-phosphate <=> beta-D-Fructose 6-phosphate (R02740, EC 5.3.1.9). Catalysed by glucose-6-phosphate isomerase: pgi.
- alpha-D-Glucose 6-phosphate <=> D-Fructose 6-phosphate (R13199, EC 5.3.1.9). Catalysed by glucose-6-phosphate isomerase: pgi.
- D-Glucose 1-phosphate <=> D-Glucose 6-phosphate (R08639, EC 5.4.2.2). Catalysed by phosphoglucomutase: manB.
- D-Glucose 6-phosphate <=> D-Glucose. ATP + D-Glucose <=> ADP + D-Glucose 6-phosphate (R00299, EC 2.7.1.2). Catalysed by glucokinase: glk (SCANT_v1c02010), glk (SCANT_v1c05030), glk (SCANT_v1c07010), glk (SCANT_v1c09030).
- D-Gluconic acid <=> 6-Phospho-D-gluconate. ATP + D-Gluconic acid <=> ADP + 6-Phospho-D-gluconate (R01737, EC 2.7.1.12). Catalysed by gluconokinase: SCANT_v1c05970.
- D-Glucose 6-phosphate <=> D-Fructose 6-phosphate (R00771, EC 5.3.1.9). Catalysed by glucose-6-phosphate isomerase: pgi.
- Aminofructose 6-phosphate <=> Iminoerythrose 4-phosphate. Aminofructose 6-phosphate + D-Ribose 5-phosphate <=> Iminoerythrose 4-phosphate + Sedoheptulose 7-phosphate (R06590, EC 2.2.1.1). Catalysed by transketolase: tkt.
- AMP <=> ADP. ATP + AMP <=> 2 ADP (R00127, EC 2.7.4.3). Catalysed by adenylate kinase: adk (SCANT_v1c09210).
- IMP <=> Xanthosine 5'-phosphate. IMP + NAD+ + H2O <=> Xanthosine 5'-phosphate + NADH + H+ (R01130, EC 1.1.1.205). Catalysed by IMP dehydrogenase: guaB (SCANT_v1c09480).
- Xanthosine 5'-phosphate <=> Xanthine. Xanthosine 5'-phosphate + Diphosphate <=> Xanthine + 5-Phospho-alpha-D-ribose 1-diphosphate (R02142, EC 2.4.2.8). Catalysed by hypoxanthine phosphoribosyltransferase: hprT (SCANT_v1c00420), hprT (SCANT_v1c01880), hprT (SCANT_v1c09970).
- Xanthosine <=> Xanthine. Xanthosine + Orthophosphate <=> Xanthine + alpha-D-Ribose 1-phosphate (R02297, EC 2.4.2.1). Catalysed by purine-nucleoside phosphorylase: deoD (SCANT_v1c00890).
- L-Asparagine <=> L-Aspartate. ATP + L-Aspartate + Ammonia <=> AMP + Diphosphate + L-Asparagine (R00483, EC 6.3.1.1). Catalysed by aspartate--ammonia ligase: asnA (SCANT_v1c00190).
- (S)-Lactate <=> Pyruvate. (S)-Lactate + NAD+ <=> Pyruvate + NADH + H+ (R00703, EC 1.1.1.27). Catalysed by L-lactate dehydrogenase: ldh (SCANT_v1c08910).
- beta-D-Glucose <=> beta-D-Glucose 6-phosphate. ATP + beta-D-Glucose <=> ADP + beta-D-Glucose 6-phosphate (R01600, EC 2.7.1.2). Catalysed by glucokinase: glk.
- Apo-[acyl-carrier protein] <=> Acyl-carrier protein. CoA + Apo-[acyl-carrier protein] <=> Adenosine 3',5'-bisphosphate + Acyl-carrier protein (R01625, EC 2.7.8.7). Catalysed by holo-[acyl-carrier protein] synthase: acpS (SCANT_v1c07550).
- alpha-D-Glucose <=> alpha-D-Glucose 6-phosphate. ATP + alpha-D-Glucose <=> ADP + alpha-D-Glucose 6-phosphate (R01786, EC 2.7.1.2). Catalysed by glucokinase: glk.
- 1-(5'-Phosphoribosyl)-5-amino-4-(N-succinocarboxamide)-imidazole <=> 1-(5'-Phosphoribosyl)-5-amino-4-imidazolecarboxamide. 1-(5'-Phosphoribosyl)-5-amino-4-(N-succinocarboxamide)-imidazole <=> Fumarate + 1-(5'-Phosphoribosyl)-5-amino-4-imidazolecarboxamide (R04559, EC 4.3.2.2). Catalysed by adenylosuccinate lyase: purB (SCANT_v1c09980).
- Links Sinigrin and Sinigrin-6-phosphate. Sinigrin + Protein N(pi)-phospho-L-histidine <=> Sinigrin-6-phosphate + Protein histidine (R13791, EC 2.7.1.-). Catalysed by beta-glucoside PTS system EIICBA component: murP (SCANT_v1c04390), SCANT_v1c05630, SCANT_v1c05660, SCANT_v1c05710, SCANT_v1c06080, bglF (SCANT_v1c06520).
- D-Fructose <=> D-Fructose 6-phosphate. ATP + D-Fructose <=> ADP + D-Fructose 6-phosphate (R00760, EC 2.7.1.4). Catalysed by fructokinase: scrK (SCANT_v1c05800).
- Sucrose <=> D-Fructose. Sucrose + H2O <=> D-Fructose + D-Glucose (R00801, EC 3.2.1.26). Catalysed by beta-fructofuranosidase: scrB (SCANT_v1c05810).
- Enzyme N6-(dihydrolipoyl)lysine + NAD+ <=> Enzyme N6-(lipoyl)lysine + NADH + H+ (R07618, EC 1.8.1.4). Catalysed by dihydrolipoyl dehydrogenase: pdhD.
- Sinigrin-6-phosphate + H2O <=> Allyl isothiocyanate + Sulfate + D-Glucose 6-phosphate (R13792, EC 3.2.1.86). Catalysed by 6-phospho-beta-glucosidase: bglA (SCANT_v1c04400), bglA (SCANT_v1c05130), bglA (SCANT_v1c05650), bglA (SCANT_v1c05680), bglA (SCANT_v1c05690), bglA (SCANT_v1c05730), bglA (SCANT_v1c06070), bglA (SCANT_v1c06340), bglA (SCANT_v1c06510), bglA (SCANT_v1c07100), bglA (SCANT_v1c08060), bglA (SCANT_v1c08070).

## Other genes on the map
- plsX (SCANT_v1c08290): glycerol-3-phosphate acyltransferase PlsX [K03621; EC 2.3.1.274]

The pathway described above: Biosynthesis of secondary metabolites - Spiroplasma cantharicola
KEGG pathway scj01110
Class: Pathway map
